One subsystem of AGORA2 Staphylococcus aureus M0055, a genome-scale metabolic model of Staphylococcus aureus M0055, version 2.01: 8 reactions and 8 genes.

1. L-alanine dehydrogenase, EC 1.4.1.1
   L-alanine + Water + Nicotinamide adenine dinucleotide → proton + Nicotinamide adenine dinucleotide - reduced + Ammonium + Pyruvate  (cytosol)
   Genes: 1158508.3.1303.peg or 1158508.3.1627.peg

2. Alanine Racemase, EC 5.1.1.1
   L-alanine ⇌ D-alanine  (cytosol)
   Genes: 1158508.3.1979.peg

3. D-alanine--D-alanine ligase (EC 6.3.2.4)
   2 D-alanine + ATP → ADP + D-Alanyl-D-alanine + proton + hydrogenphosphate  (cytosol)

4. Argininosuccinate Lyase, EC 4.3.2.1
   N(omega)-(L-Arginino)succinate ⇌ L-arginine + Fumarate  (cytosol)
   Genes: 1158508.3.1828_25.peg or 1158508.3.801_26.peg

5. Argininosuccinate Synthase, EC 6.3.4.5
   L-aspartate + ATP + L-citrulline → AMP + N(omega)-(L-Arginino)succinate + proton + Diphosphate  (cytosol)
   Genes: 1158508.3.802_23.peg

6. Asparagine Synthase (Glutamine-Hydrolysing), EC 6.3.5.4
   L-aspartate + ATP + L-glutamine + Water → AMP + L-asparagine + L-glutamate + proton + Diphosphate  (cytosol)

7. L-Asparagine Amidohydrolase / Cyanoamino Acid Metabolism / Nitrogen Metabolism Ec:3.5.1.1 Ec:3.5.1.38
   L-asparagine + Water → L-aspartate + Ammonium  (cytosol)
   Genes: 1158508.3.1342_15.peg

8. Aspartate Transaminase, EC 2.6.1.1
   2-Oxoglutarate + L-aspartate ⇌ L-glutamate + Oxaloacetate  (cytosol)
   Genes: 1158508.3.1857.peg

Subsystem: Alanine and aspartate metabolism